One subsystem of filtered-Reactions.tbl (DriesClose/Validation-PaRMMoSaHN), a genome-scale metabolic model of an organism or community that the file does not name: 4 reactions and 2 genes.

- NADP + Lithocholate <=> H+ + NADPH + 3-Oxo-5beta-cholanate in the cytosol. lithocholate dehydrogenase (EC 1.1.1.392), encoded by KDHFCO_09250.
- NADP + Isolithocholate <=> H+ + NADPH + 3-Oxo-5beta-cholanate in the cytosol. 3beta-hydroxycholanate 3-dehydrogenase (NADP+) forming isoLCA (EC 1.1.1.357), encoded by KDHFCO_09150.
- NADP + Deoxycholate <=> H+ + NADPH + (5beta,12alpha)-12-hydroxy-3-oxocholan-24-oate in the cytosol. 3alpha-hydroxycholanate dehydrogenase (NADP+) utilizing DCA (EC 1.1.1.392), encoded by KDHFCO_09250.
- NADP + 3beta,12alpha-dihydroxy-5beta-cholan-24-oate <=> H+ + NADPH + (5beta,12alpha)-12-hydroxy-3-oxocholan-24-oate in the cytosol. 3beta-hydroxycholanate 3-dehydrogenase (NADP+) forming isoDCA (EC 1.1.1.357), encoded by KDHFCO_09150.

Subsystem: iso-bile acids biosynthesis II